filtered-Reactions.tbl (DriesClose/Validation-PaRMMoSaHN): 1,4-dimethylbenzene degradation to 4-methylbenzoate
Organism: an organism or community that the file does not name
6 reactions and 1 gene.

1. 4-hydroxybenzaldehyde:NAD+ oxidoreductase (rxn00957_c0), EC 1.2.1.28
   H2O + NAD + p-Hydroxybenzaldehyde <-> 2 H+ + NADH + 4-Hydroxybenzoate  (cytosol)

2. Benzaldehyde:NAD+ oxidoreductase (rxn01032_c0), EC 1.2.1.28
   H2O + NAD + Benzaldehyde <-> 2 H+ + NADH + Benzoate  (cytosol)
   Genes: BCPNCO_19415

3. p-Methylbenzaldehyde:NADP+ oxidoreductase (rxn03601_c0), EC 1.2.1.7
   H2O + NADP + p-Tolualdehyde <-> 2 H+ + NADPH + Toluate  (cytosol)
   Genes: BCPNCO_19415

4. rxn03934 (rxn03934_c0), EC 1.2.1.7
   H2O + NADP + o-Tolualdehyde <-> 2 H+ + NADPH + o-Toluate  (cytosol)
   Genes: BCPNCO_19415

5. rxn03935 (rxn03935_c0), EC 1.2.1.7
   H2O + NADP + m-Tolualdehyde <-> 2 H+ + NADPH + m-toluate  (cytosol)
   Genes: BCPNCO_19415

6. 3-hydroxybenzaldehyde:NAD+ oxidoreductase (rxn07482_c0), EC 1.2.1.28
   H2O + NAD + 3-Hydroxybenzaldehyde <-> 2 H+ + NADH + 3-Hydroxybenzoate  (cytosol)